Phosphatidylcholine Biosynthesis PC(24:1(15Z)/18:1(9Z)) (SMP0150514, PW152183)

Organism: Bos taurus
Category: Metabolite Pathway / Metabolic
Propagated by homology from SMP0015034

Description
Phosphatidylcholines (PC) are a class of phospholipids that incorporate a phosphocholine headgroup into a diacylglycerol backbone. They are the most abundant phospholipid in eukaryotic cell membranes and has both structural and signalling roles. In eukaryotes, there exist two phosphatidylcholine biosynthesis pathways: the Kennedy pathway and the methylation pathway. The Kennedy pathway begins with the direct phosphorylation of free choline into phosphocholine followed by conversion into CDP-choline and subsequently phosphatidylcholine. It is the major synthesis route in animals. The methylation pathway involves the 3 successive methylations of phosphatidylethanolamine to form phosphatidylcholine. The first reaction of the Kennedy pathway involves the cytosol-localized enzyme choline/ethanolamine kinase catalyzing the conversion of choline into phosphocholine. Second, choline-phosphate cytidylyltransferase, localized to the endoplasmic reticulum membrane, catalyzes the conversion of phosphocholine to CDP-choline. Last, choline/ethanolaminephosphotransferase catalyzes phosphatidylcholine biosynthesis from CDP-choline. It requires either magnesium or manganese ions as cofactors. A parallel Kennedy pathway forms phosphatidylethanolamine from ethanolamine - the only difference being a different enzyme, ethanolamine-phosphate cytidylyltransferase, catalyzing the second step. Phosphatidylethanolamine is also synthesized from phosphatidylserine in the mitochondrial membrane by phosphatidylserine decarboxylase. Phosphatidylethanolamine funnels into the methylation pathway in which phosphatidylethanolamine N-methyltransferase (PEMT) then catalyzes three sequential N-methylation steps to convert phosphatidylethanolamine to phosphatidylcholine. PEMT uses S-adenosyl-L-methionine as a methyl donor.

Reactions among these elements
1. Ethanolamine + Adenosine triphosphate => O-Phosphoethanolamine + Adenosine diphosphate + Hydrogen Ion; catalyst: Choline/ethanolamine kinase
2. Cytidine triphosphate + O-Phosphoethanolamine => Pyrophosphate + CDP-ethanolamine; catalyst: Ethanolamine-phosphate cytidylyltransferase (PCYT2)
3. CDP-ethanolamine + DG(24:1(15Z)/18:1(9Z)/0:0) => Cytidine monophosphate + PE(24:1(15Z)/18:1(9Z)); catalyst: Choline/ethanolaminephosphotransferase
4. S-Adenosylmethionine + PE(24:1(15Z)/18:1(9Z)) => S-Adenosylhomocysteine + PE-NMe(24:1(15Z)/18:1(9Z)); catalyst: Phosphatidylethanolamine N-methyltransferase
5. PE-NMe(24:1(15Z)/18:1(9Z)) + S-Adenosylmethionine => PE-NMe2(24:1(15Z)/18:1(9Z)) + S-Adenosylhomocysteine; catalyst: Phosphatidylethanolamine N-methyltransferase
6. S-Adenosylmethionine + PE-NMe2(24:1(15Z)/18:1(9Z)) => S-Adenosylhomocysteine + PC(24:1(15Z)/18:1(9Z)); catalyst: Phosphatidylethanolamine N-methyltransferase
7. Choline + Adenosine triphosphate => Phosphorylcholine + Adenosine diphosphate; catalyst: Choline/ethanolamine kinase
8. Phosphorylcholine + Cytidine triphosphate + Hydrogen Ion => CDP-Choline + Pyrophosphate; catalyst: Choline-phosphate cytidylyltransferase (PCYT2)
9. CDP-Choline + DG(24:1(15Z)/18:1(9Z)/0:0) => Cytidine monophosphate + Hydrogen Ion + PC(24:1(15Z)/18:1(9Z)); catalyst: Choline/ethanolaminephosphotransferase
10. Phosphorylcholine => CDP-Choline; catalyst: Choline-phosphate cytidylyltransferase A (PCYT2)
11. PS(24:1(15Z)/18:1(9Z)) => PE(24:1(15Z)/18:1(9Z)) + Carbon dioxide; catalyst: Phosphatidylserine decarboxylase

Proteins
Ethanolamine-phosphate cytidylyltransferase (PCYT2, Q5EA75); Phosphatidylethanolamine N-methyltransferase (PEMT, Q7YRH6); Choline-phosphate cytidylyltransferase; Choline/ethanolamine kinase; Choline/EthanolaminePhosphoTransferase

Genes in the diagram
CHKA, CHPT1

Metabolites
Adenosine diphosphate; Adenosine triphosphate; Carbon dioxide; CDP-Choline; CDP-ethanolamine; Choline; Cytidine monophosphate; Cytidine triphosphate; DG(24:1(15Z)/18:1(9Z)/0:0); Ethanolamine; Hydrogen Ion; O-Phosphoethanolamine; PC(24:1(15Z)/18:1(9Z)); PE(24:1(15Z)/18:1(9Z)); PE-NMe(24:1(15Z)/18:1(9Z)); PE-NMe2(24:1(15Z)/18:1(9Z)); Phosphorylcholine; PS(24:1(15Z)/18:1(9Z)); Pyrophosphate; S-Adenosylhomocysteine; S-Adenosylmethionine

References
PMID 16305752, PMID 19393038, PMID 6859873